Ubiquinone and other terpenoid-quinone biosynthesis in Flavobacterium branchiophilum FL-15
Subsystem of KBase model GCF_000253275.1, a genome-scale metabolic model of Flavobacterium branchiophilum FL-15. It holds 15 reactions and 12 genes.
The model file names no subsystems; reactions are grouped by the subsystem or pathway that their identifiers have in BiGG, VMH, KEGG or MetaCyc, so a group may be only a fragment of its pathway.

- 2-Oxoglutarate + L-Tyrosine ⇌ L-Glutamate + p-hydroxyphenylpyruvate in the cytosol. L-Tyrosine:2-oxoglutarate aminotransferase (EC 2.6.1.1, 2.6.1.5, 2.6.1.57), encoded by (FBFL15_RS00890 and FBFL15_RS06585 and FBFL15_RS03235 and FBFL15_RS13395 and FBFL15_RS09570) or FBFL15_RS13395 or FBFL15_RS08375.
- O2 + p-hydroxyphenylpyruvate ⇌ CO2 + Homogentisate in the cytosol. 4-Hydroxyphenylpyruvate:oxygen oxidoreductase (hydroxylating,decarboxylating) (EC 1.13.11.27), encoded by FBFL15_RS01075.
- Chorismate ⇌ Isochorismate in the cytosol. Chorismate hydroxymutase (EC 5.4.4.2, 5.4.99.6), encoded by FBFL15_RS05940 or FBFL15_RS05940.
- 2-Oxoglutarate + H+ + Isochorismate → CO2 + 2-Succinyl-5-enolpyruvyl-6-hydroxy-3-cyclohexene-1-carboxylate in the cytosol. 2-succinyl-5-enolpyruvyl-6-hydroxy-3-cyclohexene-1-carboxylate synthase (EC 2.2.1.9), encoded by FBFL15_RS05185.
- 2-Succinyl-5-enolpyruvyl-6-hydroxy-3-cyclohexene-1-carboxylate → Pyruvate + SHCHC in the cytosol. 2-succinyl-6-hydroxy-2,4-cyclohexadiene-1-carboxylate synthase (EC 4.2.99.20), no gene assigned.
- SHCHC → H2O + Succinylbenzoate in the cytosol. (1R,6R)-6-hydroxy-2-succinylcyclohexa-2,4-diene-1-carboxylate hydrolyase (2-succinylbenzoate-forming) (EC 4.2.1.113), encoded by FBFL15_RS04700.
- ATP + CoA + Succinylbenzoate → PPi + AMP + H+ + Succinylbenzoyl-CoA in the cytosol. O-Succinylbenzoate:CoA ligase (AMP-forming) (EC 6.2.1.26), encoded by FBFL15_RS04810.
- Succinylbenzoyl-CoA → CoA + 1-4-Dihydroxy-2-naphthoate in the cytosol. O-Succinylbenzoyl-CoA 1,4-dihydroxy-2-naphthoate-lyase (EC 4.1.3.36), encoded by FBFL15_RS04715.
- H+ + Succinylbenzoyl-CoA → H2O + 1,4-Dihydroxy-2-naphthoyl-CoA in the cytosol. 4-(2-carboxyphenyl)-4-oxobutanoyl-CoA dehydratase (cyclizing) (EC 4.1.3.36), encoded by FBFL15_RS04715.
- 4-Hydroxybenzoate + Farnesylfarnesylgeraniol → PPi + H+ + 3-Octaprenyl-4-hydroxybenzoate in the cytosol. all-trans-octaprenyl-diphosphate:4-hydroxybenzoate 3-octaprenyltransferase (EC 2.5.1.-, 2.5.1.39), no gene assigned.
- H+ + 3-Octaprenyl-4-hydroxybenzoate → CO2 + 2-Octaprenylphenol in the cytosol. 3-octaprenyl-4-hydroxybenzoate carboxy-lyase (EC 4.1.1.-), no gene assigned.
- S-Adenosyl-L-methionine + 2-Octaprenyl-6-methoxy-1,4-benzoquinone → S-Adenosyl-homocysteine + H+ + 2-Octaprenyl-3-methyl-6-methoxy-1,4-benzoquinone in the cytosol. rxn03397_c0 (EC 2.1.1.201), no gene assigned.
- NADPH + O2 + H+ + 2-Octaprenyl-3-methyl-6-methoxy-1,4-benzoquinone → H2O + NADP + 2-Octaprenyl-3-methyl-5-hydroxy-6-methoxy-1,4-benzoquinone in the cytosol. 2-Octaprenyl-3-methyl-6-methoxy-1,4-benzoquinone ,NADPH2:oxygen oxidoreductase (EC 1.14.13.-), no gene assigned.
- S-Adenosyl-L-methionine + 2-Octaprenyl-3-methyl-5-hydroxy-6-methoxy-1,4-benzoquinone → S-Adenosyl-homocysteine + H+ + Ubiquinone-8 in the cytosol. 3-demethylubiquinone-9 3-o-methyltransferase (EC 2.1.1.64), no gene assigned.
- S-Adenosyl-L-methionine + 2-Octaprenyl-6-hydroxyphenol → S-Adenosyl-homocysteine + H+ + 2-Octaprenyl-6-methoxyphenol in the cytosol. S-adenosyl-L-methionine:3-(all-trans-octaprenyl)benzene-1,2-diol 2-O-methyltransferase (EC 2.1.1.222), no gene assigned.